One subsystem of I49 (AGStecher/OMM12-Resource), a genome-scale metabolic model of Limosilactobacillus reuteri: 7 reactions and 1 gene.

1. L-Cysteine hydrogen-sulfide-lyase (deaminating; pyruvate-forming), EC 4.4.1.1, 4.2.1.15
   H2O + L-Cysteine → H+ + Pyruvate + NH3 + H2S  (cytosol)
   Genes: QQR15313_1

2. L-Cystine L-Cysteine-lyase (deaminating), EC 4.4.1.1, 4.2.1.15
   H2O + L-Cystine ⇌ Pyruvate + NH3 + Thiocysteine  (cytosol)
   Genes: QQR15313_1

3. Cystathionine L-homocysteine-lyase (deaminating), EC 4.4.1.13, 4.4.1.6, 4.4.1.8
   H2O + Cystathionine → Pyruvate + NH3 + Homocysteine  (cytosol)
   Genes: QQR15313_1

4. Selenocystathionine L-homocysteine-lyase (deaminating), EC 4.4.1.13, 4.4.1.6, 4.4.1.8
   H2O + Selenocystathionine → Pyruvate + NH3 + Selenohomocysteine  (cytosol)
   Genes: QQR15313_1

5. S-Alkyl-L-cysteine alkylthiol-lyase (deaminating), EC 4.4.1.13, 4.4.1.6, 4.4.1.8
   H2O + H+ + S-Alkyl-L-cysteine → Pyruvate + NH3 + Alkyl thiol  (cytosol)
   Genes: QQR15313_1

6. RS-CH2-CH(NH3+)COO- thiol-lyase (deaminating), EC 4.4.1.13, 4.4.1.6, 4.4.1.8
   H2O + H+ + S-Aryl-L-cysteine → Pyruvate + NH3 + RSH  (cytosol)
   Genes: QQR15313_1

7. L-cystathionine L-homocysteine-lyase (deaminating; pyruvate-forming), EC 4.4.1.13, 4.4.1.6, 4.4.1.8
   H2O + (2R)-2-azaniumyl-4-{[(2R)-2-azaniumyl-2-carboxylatoethyl]sulfanyl}butanoate → Pyruvate + NH3 + Homocysteine  (cytosol)
   Genes: QQR15313_1

Subsystem: S-(6-hydroxy-4-methylhexan-4-yl)-L-cysteinylglycine degradation